Organism: Escherichia coli (strain ATCC 8739 / DSM 1576 / Crooks)
Category: Metabolite Pathway / Metabolic

Description:
Phospholipids are membrane components in E. coli. The major phospholipids of E. coli are phosphatidylethanolamine, phosphatidylglycerol, and cardiolipin. All phospholipids contain sn-glycerol-3-phosphate esterified with fatty acids at the sn-1 and sn-2 positions. The reaction starts from a glycerone phosphate (dihydroxyacetone phosphate) produced in glycolysis. The glycerone phosphate is transformed into an sn-glycerol 3-phosphate (glycerol 3 phosphate) by NADPH-driven glycerol-3-phosphate dehydrogenase. sn-Glycerol 3-phosphate is transformed to a 1-acyl-sn-glycerol 3-phosphate (lysophosphatidic acid). This can be achieved by an sn-glycerol-3-phosphate acyltransferase that interacts either with a long-chain acyl-CoA or with an acyl-[acp]. The 1-acyl-sn-glycerol 3-phosphate is transformed into a 1,2-diacyl-sn-glycerol 3-phosphate (phosphatidic acid) through a 1-acylglycerol-3-phosphate O-acyltransferase. This compound is then converted into a CPD-diacylglycerol through a CTP phosphatidate cytididyltransferase. CPD-diacylglycerol can be transformed either into an L-1-phosphatidylserine or an L-1-phosphatidylglycerol-phosphate through a phosphatidylserine synthase or a phosphatidylglycerophosphate synthase, respectively. The L-1-phosphatidylserine transforms into L-1-phosphatidylethanolamine through a phosphatidylserine decarboxylase. On the other hand, L-1-phosphatidylglycerol-phosphate gets transformed into an L-1-phosphatidyl-glycerol through a phosphatidylglycerophosphatase. These 2 products combine to produce a cardiolipin and an ethanolamine. The L-1 phosphatidyl-glycerol can also interact with cardiolipin synthase resulting in a glycerol and a cardiolipin.

References:
PMID 8041620, PMID 9278503, PMID 16738553, PMID 10074094, PMID 6251087, PMID 6997313, PMID 1557036, PMID 2995358, PMID 2002065, PMID 9205837, PMID 3042771, PMID 7610040, PMID 3003065, PMID 8195097, PMID 9097040, PMID 2846511, PMID 8940025

Pathway: Cardiolipin Biosynthesis CL(14:0(3-OH)/18:1(9Z)/14:0(3-OH)/18:1(9Z)) (SMP0668882)